filtered-Reactions.tbl (DriesClose/Validation-PaRMMoSaHN): starch biosynthesis
Organism: an organism or community that the file does not name
15 reactions and 12 genes.

1. ATP:alpha-D-glucose-1-phosphate adenylyltransferase, EC 2.7.7.27
   ATP + Glucose-1-phosphate <-> PPi + ADPglucose  (cytosol)
   Genes: OCPOBL_22155 or OCPOBL_22160
   KEGG R00948; MetaNetX MNXR100243

2. glycogen synthase (ADPGlc), EC 2.4.1.21
   ADPglucose + glycogen(n-1) -> ADP + Glycogen  (cytosol)
   Genes: OCPOBL_03640

3. 1,4-alpha-glucan branching enzyme, EC 2.4.1.18
   Amylose <-> Glycogen  (cytosol)
   Genes: OCPOBL_04075 or OCPOBL_17910

4. alpha-D-Glucose 1-phosphate 1,6-phosphomutase, EC 5.4.2.2, 2.7.5.1
   Glucose-1-phosphate <-> D-glucose-6-phosphate  (cytosol)
   Genes: OCPOBL_27565
   KEGG R08639; MetaNetX MNXR102548

5. D-glucose-6-phosphate aldose-ketose-isomerase, EC 5.3.1.9
   D-glucose-6-phosphate <-> D-fructose-6-phosphate  (cytosol)
   Genes: OCPOBL_16605 or OCPOBL_20340
   KEGG R00771; MetaNetX MNXR106678

6. beta-D-Glucose 6-phosphate ketol-isomerase, EC 5.3.1.9
   beta-D-Glucose 6-phosphate <-> D-fructose-6-phosphate  (cytosol)
   Genes: OCPOBL_16605 or OCPOBL_20340

7. alpha-D-Glucose 6-phosphate ketol-isomerase, EC 5.3.1.9
   D-glucose-6-phosphate <-> beta-D-Glucose 6-phosphate  (cytosol)
   Genes: OCPOBL_16605 or OCPOBL_20340

8. alpha-D-glucose 1,6-phosphomutase, EC 5.4.2.2, 2.7.5.1
   Glucose-1-phosphate <-> beta-D-Glucose 6-phosphate  (cytosol)
   Genes: OCPOBL_27565

9. D-Ribose 1,5-phosphomutase, EC 5.4.2.7, 2.7.5.6
   Ribose 1-phosphate <-> ribose-5-phosphate  (cytosol)
   Genes: OCPOBL_01115 or OCPOBL_11070 or OCPOBL_15870 or OCPOBL_27565
   MetaNetX MNXR106810

10. alpha-D-Hexose 1-phosphate 1,6-phosphomutase, EC 5.4.2.2, 2.7.5.1
   alpha-D-Hexose 1-phosphate <-> alpha-D-Hexose 6-phosphate  (cytosol)
   Genes: OCPOBL_27565
   KEGG R03319; MetaNetX MNXR108091

11. 1,4-alpha-glucan branching enzyme (glycogen -> bglycogen), EC 2.4.1.18
   branching glycogen -> Glycogen  (cytosol)
   Genes: OCPOBL_04075 or OCPOBL_17910

12. D-Ribose 1,5-phosphomutase, EC 5.4.2.7, 2.7.5.6
   Ribose 1-phosphate <-> alpha-D-Ribose 5-phosphate  (cytosol)
   Genes: OCPOBL_01115 or OCPOBL_11070 or OCPOBL_15870 or OCPOBL_27565

13. alpha-D-Glucose 6-phosphate ketol-isomerase, EC 5.3.1.9
   6-O-phosphonato-alpha-D-glucopyranose <-> 6-O-phosphonato-beta-D-fructofuranose  (cytosol)
   Genes: OCPOBL_16605 or OCPOBL_20340

14. rxn90051_c0, EC 2.4.1.21
   H2O + 4 ATP + 4 Glucose-1-phosphate -> 4 ADP + 4 PPi + glycogen(n-1)  (cytosol)
   Genes: OCPOBL_03640

15. debranching enzyme, glycogen α-1,6-glucanohydrolase, EC 3.2.1.68
   H2O + Glycogen -> Maltose + Amylotriose  (extracellular space)
   Genes: OCPOBL_10205

Genes: OCPOBL_16605, OCPOBL_20340, OCPOBL_22155, OCPOBL_22160, OCPOBL_27565, OCPOBL_01115, OCPOBL_11070, OCPOBL_15870, OCPOBL_04075, OCPOBL_17910, OCPOBL_03640, OCPOBL_10205